A KEGG organism pathway
Organism: Acidithiobacillus ferrooxidans ATCC 23270 (Prokaryotes > Bacteria > other Pseudomonadota > Acidithiobacillus) (part 5 of 6)
Derived from the reference map by orthology, which does not show that the pathway is active here.

## Further reactions
(S)-Malate <=> Pyruvate + CO2. (S)-Malate + NADP+ <=> Pyruvate + CO2 + NADPH + H+ (R00216, EC 1.1.1.40). Catalysed by malate dehydrogenase (oxaloacetate-decarboxylating)(NADP+): AFE_0660.
UDP-alpha-D-galactose <=> UDP-glucose. UDP-glucose <=> UDP-alpha-D-galactose (R00291, EC 5.1.3.2). Catalysed by UDP-glucose 4-epimerase: galE (AFE_1342), AFE_2322.
1-Acyl-sn-glycerol 3-phosphate <=> Phosphatidate. Phosphatidate + CoA <=> 1-Acyl-sn-glycerol 3-phosphate + Acyl-CoA (R02241, EC 2.3.1.51). Catalysed by 1-acyl-sn-glycerol-3-phosphate acyltransferase: AFE_0058, AFE_2584.
(S)-1-Pyrroline-5-carboxylate <=> L-Proline. L-Proline + NAD+ <=> (S)-1-Pyrroline-5-carboxylate + NADH + H+ (R01248, EC 1.5.1.2). Catalysed by pyrroline-5-carboxylate reductase: proC.
Prephenate <=> Phenylpyruvate. Prephenate <=> Phenylpyruvate + H2O + CO2 (R01373, EC 4.2.1.51). Catalysed by chorismate mutase / prephenate dehydratase: pheA.
Phenylpyruvate <=> L-Phenylalanine. L-Phenylalanine + 2-Oxoglutarate <=> Phenylpyruvate + L-Glutamate (R00694, EC 2.6.1.1, 2.6.1.9). Catalysed by aspartate aminotransferase: aspC; histidinol-phosphate aminotransferase: hisC-2, hisC-1.
Succinate semialdehyde <=> Succinate. Succinate semialdehyde + NAD+ + H2O <=> Succinate + NADH + H+ (R00713, EC 1.2.1.16). Catalysed by succinate-semialdehyde dehydrogenase / glutarate-semialdehyde dehydrogenase: AFE_1546.
Succinate semialdehyde <=> Succinate. Succinate semialdehyde + NADP+ + H2O <=> Succinate + NADPH + H+ (R00714, EC 1.2.1.16, 1.2.1.79). Catalysed by succinate-semialdehyde dehydrogenase / glutarate-semialdehyde dehydrogenase: AFE_1546.
alpha-D-Glucose 6-phosphate <=> D-Glucose 1-phosphate. D-Glucose 1-phosphate <=> alpha-D-Glucose 6-phosphate (R00959, EC 5.4.2.2). Catalysed by phosphoglucomutase: AFE_2324.
L-Arogenate <=> L-Phenylalanine. L-Arogenate <=> L-Phenylalanine + H2O + CO2 (R00691, EC 4.2.1.51). Catalysed by chorismate mutase / prephenate dehydratase: pheA.
N-Acylsphingosine <=> Glucosylceramide. UDP-glucose + N-Acylsphingosine <=> UDP + Glucosylceramide (R01497, EC 2.4.1.80). Catalysed by ceramide glucosyltransferase: AFE_2121.
Tetrathionate <=> Sulfur + Thiosulfate + Sulfate. Tetrathionate + H2O <=> Thiosulfate + Sulfur + Sulfate + H+ (R13400, EC 3.12.1.-). Catalysed by tetrathionate hydrolase: tetH (AFE_0029).
Hexadecanoic acid <=> Palmitoyl-CoA. ATP + Hexadecanoic acid + CoA <=> AMP + Palmitoyl-CoA + Diphosphate (R01280, EC 6.2.1.3). Catalysed by long-chain-fatty-acid---CoA ligase: AFE_0220.
Ubiquinone + NADH + H+ => Ubiquinol + NAD+. Ubiquinone + NADH + H+ + 4 H+ <=> Ubiquinol + NAD+ + 4 H+ (R11945, EC 7.1.1.2). Catalysed by NADH-quinone oxidoreductase subunit A: nuoA (AFE_2630); NADH-quinone oxidoreductase subunit B: AFE_2411, nuoB (AFE_2629); NADH-quinone oxidoreductase subunit C: nuoC (AFE_2628); NADH-quinone oxidoreductase subunit D: nuoD (AFE_2627), subunit; NADH-quinone oxidoreductase subunit E: nuoE (AFE_2626); NADH-quinone oxidoreductase subunit F: nuoF (AFE_2625); NADH-quinone oxidoreductase subunit G: nuoG (AFE_2624); NADH-quinone oxidoreductase subunit H: nuoH (AFE_2623); NADH-quinone oxidoreductase subunit I: nuoI (AFE_2622); NADH-quinone oxidoreductase subunit J: nuoJ (AFE_2621); NADH-quinone oxidoreductase subunit K: nuoK (AFE_2620); NADH-quinone oxidoreductase subunit L: nuoL (AFE_2619); NADH-quinone oxidoreductase subunit M: nuoM (AFE_2618); NADH-quinone oxidoreductase subunit N: nuoN (AFE_2617).
D-Ribose 5-phosphate <=> 5-Phospho-alpha-D-ribose 1-diphosphate. ATP + D-Ribose 5-phosphate <=> AMP + 5-Phospho-alpha-D-ribose 1-diphosphate (R01049, EC 2.7.6.1). Catalysed by ribose-phosphate pyrophosphokinase: prsA (AFE_2766).
2-Oxoadipate <=> Glutaryl-CoA. 2-Oxoadipate + CoA + NAD+ <=> Glutaryl-CoA + CO2 + NADH + H+ (R01933, EC 1.2.1.-). Catalysed by dihydrolipoyl dehydrogenase: AFE_0958, AFE_1893, pdhC.
Presqualene diphosphate <=> 4,4'-Diapophytoene. Presqualene diphosphate <=> 4,4'-Diapophytoene + Diphosphate (R09793, EC 2.5.1.96). Catalysed by 4,4'-diapophytoene synthase: AFE_2125.
Malonyl-[acyl-carrier protein] + Hexadecanoyl-[acp] <=> 3-Oxostearoyl-[acp]. Hexadecanoyl-[acp] + Malonyl-[acyl-carrier protein] <=> 3-Oxostearoyl-[acp] + Acyl-carrier protein + CO2 (R07762, EC 2.3.1.179, 2.3.1.41). Catalysed by 3-oxoacyl-[acyl-carrier-protein] synthase I: AFE_0796; 3-oxoacyl-[acyl-carrier-protein] synthase II: fabF.
3-Oxostearoyl-[acp] <=> (3R)-3-Hydroxyoctadecanoyl-[acyl-carrier protein]. 3-Oxostearoyl-[acp] + NADPH + H+ <=> (3R)-3-Hydroxyoctadecanoyl-[acyl-carrier protein] + NADP+ (R07763, EC 1.1.1.100). Catalysed by 3-oxoacyl-[acyl-carrier protein] reductase: AFE_0793, fabG.
(3R)-3-Hydroxyoctadecanoyl-[acyl-carrier protein] <=> (2E)-Octadecenoyl-[acp]. (3R)-3-Hydroxyoctadecanoyl-[acyl-carrier protein] <=> (2E)-Octadecenoyl-[acp] + H2O (R07764, EC 2.3.1.-, 4.2.1.-). Catalysed by 3-hydroxyacyl-[acyl-carrier-protein] dehydratase: fabZ.
(2E)-Octadecenoyl-[acp] <=> Octadecanoyl-[acyl-carrier protein]. (2E)-Octadecenoyl-[acp] + NADH + H+ <=> Octadecanoyl-[acyl-carrier protein] + NAD+ (R07765, EC 1.3.1.9). Catalysed by enoyl-[acyl-carrier protein] reductase I: fabI.
Octanoic acid <=> [Lipoyl-carrier protein E2]-N6-octanoyl-L-lysine. ATP + Octanoic acid + Lipoyl-carrier protein E2 <=> [Lipoyl-carrier protein E2]-N6-octanoyl-L-lysine + AMP + Diphosphate (R12429, EC 6.3.1.20). Catalysed by lipoate---protein ligase: AFE_2545, AFE_2721.
Retinol <=> Retinal. Retinol + NAD+ <=> Retinal + NADH + H+ (R02124, EC 1.1.1.1). Catalysed by S-(hydroxymethyl)glutathione dehydrogenase / alcohol dehydrogenase: AFE_0697; alcohol dehydrogenase, propanol-preferring: AFE_2088.
CoA <=> Acyl-carrier protein. CoA + Apo-[acyl-carrier protein] <=> Adenosine 3',5'-bisphosphate + Acyl-carrier protein (R01625, EC 2.7.8.7). Catalysed by holo-[acyl-carrier protein] synthase: acpS (AFE_1404).
2,5-Dichloro-4-oxohex-2-enedioate <=> 2,5-Dichloro-carboxymethylenebut-2-en-4-olide. 2,5-Dichloro-carboxymethylenebut-2-en-4-olide + H2O <=> 2,5-Dichloro-4-oxohex-2-enedioate (R06835, EC 3.1.1.45). Catalysed by carboxymethylenebutenolidase: AFE_2210.
L-Glutamate <=> L-Glutamine. L-Glutamine + H2O <=> L-Glutamate + Ammonia (R00256, EC 6.3.5.5). Catalysed by carbamoyl-phosphate synthase large subunit: carB; carbamoyl-phosphate synthase small subunit: carA.
L-Glutamate <=> D-Glutamate (R00260, EC 5.1.1.3). Catalysed by glutamate racemase: murI (AFE_2842).
2-Oxoglutarate <=> L-Glutamate. 2 L-Glutamate + NADP+ <=> L-Glutamine + 2-Oxoglutarate + NADPH + H+ (R00114, EC 1.4.1.13). Catalysed by glutamate synthase (NADPH) large chain: gltB; glutamate synthase (NADPH) small chain: gltD.
(4R)-4-Hydroxy-2-oxoglutarate <=> L-erythro-4-Hydroxyglutamate. L-erythro-4-Hydroxyglutamate + 2-Oxoglutarate <=> (4R)-4-Hydroxy-2-oxoglutarate + L-Glutamate (R05052, EC 2.6.1.1). Catalysed by aspartate aminotransferase: aspC.
Glyoxylate <=> Glycolate. Glycolate + Acceptor <=> Glyoxylate + Reduced acceptor (R00476, EC 1.1.99.14). Catalysed by glycolate dehydrogenase FAD-linked subunit: glcD; glycolate dehydrogenase FAD-binding subunit: glcE; glycolate dehydrogenase iron-sulfur subunit: glcF.
Ammonia <=> Hydroxylamine. Ammonia + NAD+ + H2O <=> Hydroxylamine + NADH + H+ (R00143, EC 1.7.99.1). Catalysed by hydroxylamine reductase: AFE_1657.
Acetate <=> Acetyl adenylate. ATP + Acetate <=> Diphosphate + Acetyl adenylate (R00316, EC 6.2.1.1). Catalysed by acetyl-CoA synthetase: acs.
Acetyl adenylate <=> Acetyl-CoA. Acetyl adenylate + CoA <=> AMP + Acetyl-CoA (R00236, EC 6.2.1.1). Catalysed by acetyl-CoA synthetase: acs.
Acetaldehyde <=> Acetate. Acetaldehyde + NADP+ + H2O <=> Acetate + NADPH + H+ (R00711, EC 1.2.1.-). Catalysed by aldehyde dehydrogenase: AFE_1742, AFE_2131.
Methylphosphonate <=> alpha-D-Ribose 1-methylphosphonate 5-triphosphate. ATP + Methylphosphonate <=> alpha-D-Ribose 1-methylphosphonate 5-triphosphate + Adenine (R10185, EC 2.7.8.37). Catalysed by alpha-D-ribose 1-methylphosphonate 5-triphosphate synthase subunit PhnL: phnL (AFE_2283); alpha-D-ribose 1-methylphosphonate 5-triphosphate synthase subunit PhnI: phnI (AFE_2280); alpha-D-ribose 1-methylphosphonate 5-triphosphate synthase subunit PhnH: phnH (AFE_2279); alpha-D-ribose 1-methylphosphonate 5-triphosphate synthase subunit PhnG: phnG (AFE_2278).
alpha-D-Ribose 1-methylphosphonate 5-triphosphate <=> alpha-D-Ribose 1-methylphosphonate 5-phosphate. alpha-D-Ribose 1-methylphosphonate 5-triphosphate + H2O <=> alpha-D-Ribose 1-methylphosphonate 5-phosphate + Diphosphate (R10186, EC 3.6.1.63). Catalysed by alpha-D-ribose 1-methylphosphonate 5-triphosphate diphosphatase: AFE_2284.
alpha-D-Ribose 1-methylphosphonate 5-phosphate <=> alpha-D-Ribose 1,2-cyclic phosphate 5-phosphate. alpha-D-Ribose 1-methylphosphonate 5-phosphate + S-Adenosyl-L-methionine + Reduced acceptor <=> alpha-D-Ribose 1,2-cyclic phosphate 5-phosphate + Methane + L-Methionine + 5'-Deoxyadenosine + Acceptor (R10204, EC 4.7.1.1). Catalysed by alpha-D-ribose 1-methylphosphonate 5-phosphate C-P lyase: phnJ (AFE_2281).
alpha-D-Ribose 1,2-cyclic phosphate 5-phosphate <=> D-Ribose 1,5-bisphosphate. alpha-D-Ribose 1,2-cyclic phosphate 5-phosphate + H2O <=> D-Ribose 1,5-bisphosphate (R10205, EC 3.1.4.55). Catalysed by phosphoribosyl 1,2-cyclic phosphate phosphodiesterase: AFE_0993.
D-Ribose 1,5-bisphosphate <=> 5-Phospho-alpha-D-ribose 1-diphosphate. D-Ribose 1,5-bisphosphate + ATP <=> 5-Phospho-alpha-D-ribose 1-diphosphate + ADP (R06836, EC 2.7.4.23). Catalysed by ribose 1,5-bisphosphokinase: AFE_2286.
Pyruvate <=> Acetyl-CoA. Pyruvate + CoA + NAD+ <=> Acetyl-CoA + CO2 + NADH + H+ (R00209, EC 1.2.1.104). Catalysed by pyruvate dehydrogenase E1 component subunit alpha: AFE_1813, pdhA (AFE_3070); pyruvate dehydrogenase E1 component subunit beta: AFE_1812, pdhB (AFE_3069); dihydrolipoyl dehydrogenase: AFE_0958, AFE_1893, pdhC; pyruvate dehydrogenase E2 component (dihydrolipoyllysine-residue acetyltransferase): AFE_1811.
Pyruvate <=> (R)-Lactate. (R)-Lactate + NAD+ <=> Pyruvate + NADH + H+ (R00704, EC 1.1.1.28). Catalysed by D-lactate dehydrogenase: AFE_3161.
Pyruvate <=> L-Cysteine. L-Cysteine + H2O <=> Hydrogen sulfide + Pyruvate + Ammonia (R00782, EC 4.4.1.13). Catalysed by cysteine-S-conjugate beta-lyase: AFE_0239.
L-Cystine <=> Thiocysteine. L-Cystine + H2O <=> Pyruvate + Ammonia + Thiocysteine (R02408, EC 4.4.1.13). Catalysed by cysteine-S-conjugate beta-lyase: AFE_0239.
L-Cysteate <=> 3-Sulfopyruvate. L-Cysteate + 2-Oxoglutarate <=> 3-Sulfopyruvate + L-Glutamate (R02433, EC 2.6.1.1). Catalysed by aspartate aminotransferase: aspC.
D-Alanine <=> D-Alanyl-D-alanine. ATP + 2 D-Alanine <=> ADP + Orthophosphate + D-Alanyl-D-alanine (R01150, EC 6.3.2.4). Catalysed by D-alanine-D-alanine ligase: ddlB (AFE_0203).
3-Sulfinylpyruvate <=> 3-Sulfino-L-alanine. 3-Sulfino-L-alanine + 2-Oxoglutarate <=> 3-Sulfinylpyruvate + L-Glutamate (R02619, EC 2.6.1.1). Catalysed by aspartate aminotransferase: aspC.
L-Cysteine + [Enzyme]-cysteine <=> [Enzyme]-S-sulfanylcysteine. [Enzyme]-cysteine + L-Cysteine <=> [Enzyme]-S-sulfanylcysteine + L-Alanine (R07460, EC 2.8.1.7). Catalysed by cysteine desulfurase: iscS-3 (AFE_0673), iscS-2 (AFE_1507), iscS-1 (AFE_1537).
Mercaptopyruvate <=> L-Cysteine. L-Cysteine + 2-Oxoglutarate <=> Mercaptopyruvate + Glutamate (R00896, EC 2.6.1.1). Catalysed by aspartate aminotransferase: aspC.
Phosphoenolpyruvate <=> Pyruvate. Nucleoside triphosphate + Pyruvate <=> NDP + Phosphoenolpyruvate (R02320, EC 2.7.1.40). Catalysed by pyruvate kinase: AFE_0749, pyk, pykA.
Oxaloacetate <=> L-Aspartate. L-Aspartate + H2O + Oxygen <=> Oxaloacetate + Ammonia + Hydrogen peroxide (R00357, EC 1.4.3.16). Catalysed by L-aspartate oxidase: nadB.
2-Oxoglutarate <=> Succinyl-CoA. 2-Oxoglutarate + CoA + NAD+ <=> Succinyl-CoA + CO2 + NADH + H+ (R08549, EC 1.2.1.105). Catalysed by dihydrolipoyl dehydrogenase: AFE_0958, AFE_1893, pdhC.
Long-chain acyl-[acyl-carrier protein] <=> 5'-Methylthioadenosine. Acyl-[acyl-carrier protein] + S-Adenosyl-L-methionine <=> Acyl-carrier protein + 5'-Methylthioadenosine + N-Acyl-L-homoserine lactone (R08940, EC 2.3.1.184). Catalysed by acyl homoserine lactone synthase: AFE_1999.
5'-Methylthioadenosine <=> 5'-S-Methyl-5'-thioinosine. 5'-Methylthioadenosine + H2O <=> 5'-S-Methyl-5'-thioinosine + Ammonia (R09660, EC 3.5.4.31). Catalysed by 5-methylthioadenosine/S-adenosylhomocysteine deaminase: AFE_1826.
5'-S-Methyl-5'-thioinosine <=> S-Methyl-5-thio-D-ribose 1-phosphate. 5'-S-Methyl-5'-thioinosine + Orthophosphate <=> Hypoxanthine + S-Methyl-5-thio-D-ribose 1-phosphate (R09668, EC 2.4.2.44). Catalysed by 5'-methylthioinosine phosphorylase: mtaP (AFE_0365).
3-Fumarylpyruvate <=> Fumarate + Pyruvate. 3-Fumarylpyruvate + H2O <=> Fumarate + Pyruvate (R01085, EC 3.7.1.20). Catalysed by fumarylpyruvate hydrolase: AFE_1472.
Itaconate <=> Itaconyl-CoA. ATP + Itaconate + CoA <=> ADP + Orthophosphate + Itaconyl-CoA (R02404, EC 6.2.1.5). Catalysed by succinyl-CoA synthetase alpha subunit: sucD; succinyl-CoA synthetase beta subunit: sucC.
D-Fructose 1,6-bisphosphate <=> 6-Deoxy-5-ketofructose 1-phosphate. Methylglyoxal + D-Fructose 1,6-bisphosphate <=> D-Glyceraldehyde 3-phosphate + 6-Deoxy-5-ketofructose 1-phosphate (R10049, EC 2.2.1.11). Catalysed by fructose-bisphosphate aldolase / 6-deoxy-5-ketofructose 1-phosphate synthase: AFE_1802.
GTP <=> Guanosine 3'-diphosphate 5'-triphosphate. ATP + GTP <=> AMP + Guanosine 3'-diphosphate 5'-triphosphate (R00429, EC 2.7.6.5). Catalysed by GTP diphosphokinase / guanosine-3',5'-bis(diphosphate) 3'-diphosphatase: spoT (AFE_0565).
Guanosine 3'-diphosphate 5'-triphosphate <=> Guanosine 3',5'-bis(diphosphate). Guanosine 3'-diphosphate 5'-triphosphate + H2O <=> Guanosine 3',5'-bis(diphosphate) + Orthophosphate (R03409, EC 3.6.1.11, 3.6.1.40). Catalysed by exopolyphosphatase / guanosine-5'-triphosphate,3'-diphosphate pyrophosphatase: ppx (AFE_1441).
Guanosine 3',5'-bis(diphosphate) <=> GDP. Guanosine 3',5'-bis(diphosphate) + H2O <=> GDP + Diphosphate (R00336, EC 3.1.7.2). Catalysed by GTP diphosphokinase / guanosine-3',5'-bis(diphosphate) 3'-diphosphatase: spoT.
GDP <=> GTP. GTP + Pyruvate <=> GDP + Phosphoenolpyruvate (R00430, EC 2.7.1.40). Catalysed by pyruvate kinase: AFE_0749, pyk, pykA.
Guanine <=> GMP. GMP + Diphosphate <=> Guanine + 5-Phospho-alpha-D-ribose 1-diphosphate (R01229, EC 2.4.2.8). Catalysed by hypoxanthine phosphoribosyltransferase: AFE_0364.
Xanthine <=> Xanthosine 5'-phosphate. Xanthosine 5'-phosphate + Diphosphate <=> Xanthine + 5-Phospho-alpha-D-ribose 1-diphosphate (R02142, EC 2.4.2.8). Catalysed by hypoxanthine phosphoribosyltransferase: AFE_0364.
Xanthosine 5'-phosphate <=> Xanthosine. Xanthosine 5'-phosphate + H2O <=> Xanthosine + Orthophosphate (R02719, EC 3.1.3.5). Catalysed by 5'/3'-nucleotidase: surE.
Xanthosine <=> Xanthine. Xanthosine + Orthophosphate <=> Xanthine + alpha-D-Ribose 1-phosphate (R02297, EC 2.4.2.1). Catalysed by purine/pyrimidine-nucleoside phosphorylase: AFE_0403.
dGTP <=> dGMP. dGTP + H2O <=> dGMP + Diphosphate (R01855, EC 3.6.1.-). Catalysed by XTP/dITP diphosphohydrolase: rdgB (AFE_2341).
dGTP <=> Deoxyguanosine. dGTP + H2O <=> Deoxyguanosine + Triphosphate (R01856, EC 3.1.5.1). Catalysed by dGTPase: AFE_0731.
Deoxyguanosine <=> dGMP. dGMP + H2O <=> Deoxyguanosine + Orthophosphate (R01968, EC 3.1.3.5). Catalysed by 5'/3'-nucleotidase: surE.
GTP <=> dGTP. GTP + Formate <=> dGTP + CO2 + H2O (R11633, EC 1.1.98.6). Catalysed by ribonucleoside-triphosphate reductase (formate): nrdD (AFE_2718).
Folinic acid <=> 5,10-Methenyltetrahydrofolate. ATP + Folinic acid + H+ <=> ADP + Orthophosphate + 5,10-Methenyltetrahydrofolate (R02301, EC 6.3.3.2). Catalysed by 5-formyltetrahydrofolate cyclo-ligase: AFE_2140.
Tetrahydrofolate <=> 10-Formyltetrahydrofolate. L-Methionyl-tRNA + 10-Formyltetrahydrofolate <=> Tetrahydrofolate + N-Formylmethionyl-tRNA (R03940, EC 2.1.2.9). Catalysed by methionyl-tRNA formyltransferase: fmt (AFE_0020).
Tetrahydrofolate <=> 5,10-Methenyltetrahydrofolate. 5'-Phosphoribosylglycinamide + 5,10-Methenyltetrahydrofolate + H2O <=> 5'-Phosphoribosyl-N-formylglycinamide + Tetrahydrofolate (R04326, EC 2.1.2.2). Catalysed by phosphoribosylglycinamide formyltransferase 1: purN.
P1,P4-Bis(5'-adenosyl)tetraphosphate <=> ADP. P1,P4-Bis(5'-adenosyl)tetraphosphate + H2O <=> 2 ADP (R00125, EC 3.6.1.41). Catalysed by bis(5'-nucleosyl)-tetraphosphatase (symmetrical): apaH (AFE_2193).
AMP <=> Adenosine. ATP + Adenosine <=> ADP + AMP (R00185, EC 2.7.1.20). Catalysed by adenosine kinase: AFE_0530.
Adenosine <=> Adenine. Adenosine + Orthophosphate <=> Adenine + alpha-D-Ribose 1-phosphate (R01561, EC 2.4.2.1). Catalysed by purine-nucleoside/S-methyl-5'-thioadenosine phosphorylase / adenosine deaminase: AFE_0432; purine/pyrimidine-nucleoside phosphorylase: AFE_0403.
dATP <=> dADP. dATP + Pyruvate <=> dADP + Phosphoenolpyruvate (R01138, EC 2.7.1.40). Catalysed by pyruvate kinase: AFE_0749, pyk, pykA.
dADP <=> dAMP. ATP + dAMP <=> ADP + dADP (R01547, EC 2.7.4.3). Catalysed by adenylate kinase: adk.
dAMP <=> Deoxyadenosine. dAMP + H2O <=> Deoxyadenosine + Orthophosphate (R02088, EC 3.1.3.5). Catalysed by 5'/3'-nucleotidase: surE.
ATP <=> dATP. ATP + Formate <=> dATP + CO2 + H2O (R11634, EC 1.1.98.6). Catalysed by ribonucleoside-triphosphate reductase (formate): nrdD.
S-Sulfanylglutathione <=> Sulfite. S-Sulfanylglutathione + Oxygen + H2O <=> Glutathione + Sulfite (R08678, EC 1.13.11.18). Catalysed by sulfur dioxygenase: AFE_0956.
Hypoxanthine <=> Adenine. Adenine + H2O <=> Hypoxanthine + Ammonia (R01244, EC 3.5.4.2). Catalysed by adenine deaminase: add (AFE_0773).
IMP <=> Hypoxanthine. IMP + Diphosphate <=> Hypoxanthine + 5-Phospho-alpha-D-ribose 1-diphosphate (R01132, EC 2.4.2.8). Catalysed by hypoxanthine phosphoribosyltransferase: AFE_0364.
Dimethylallyl diphosphate <=> tRNA containing 6-isopentenyladenosine. Dimethylallyl diphosphate + tRNA adenine <=> Diphosphate + tRNA containing 6-isopentenyladenosine (R01122, EC 2.5.1.75). Catalysed by tRNA dimethylallyltransferase: miaA (AFE_1928).
D-Fructose <=> D-Fructose 6-phosphate. ATP + D-Fructose <=> ADP + D-Fructose 6-phosphate (R00760, EC 2.7.1.4). Catalysed by fructokinase: AFE_1550.
D-Fructose 1-phosphate <=> Glycerone phosphate. D-Fructose 1-phosphate <=> Glycerone phosphate + D-Glyceraldehyde (R02568, EC 4.1.2.13). Catalysed by fructose-bisphosphate aldolase, class II: AFE_1676, fba; fructose-bisphosphate aldolase / 6-deoxy-5-ketofructose 1-phosphate synthase: AFE_1802.
D-Fructose 1-phosphate <=> 6-Deoxy-5-ketofructose 1-phosphate. Methylglyoxal + D-Fructose 1-phosphate <=> D-Glyceraldehyde + 6-Deoxy-5-ketofructose 1-phosphate (R10050, EC 2.2.1.11). Catalysed by fructose-bisphosphate aldolase / 6-deoxy-5-ketofructose 1-phosphate synthase: AFE_1802.
D-Mannose <=> D-Mannose 6-phosphate. Protein N(pi)-phospho-L-histidine + D-Mannose <=> Protein histidine + D-Mannose 6-phosphate (R02630, EC 2.7.1.191). Catalysed by mannose PTS system EIIA component: AFE_3020.
beta-D-Glucose <=> beta-D-Glucose 6-phosphate. ATP + beta-D-Glucose <=> ADP + beta-D-Glucose 6-phosphate (R01600, EC 2.7.1.2). Catalysed by glucokinase: AFE_2841.
alpha-D-Glucose <=> Dextrin. Dextrin + H2O <=> D-Glucose + Dextrin (R01791, EC 3.2.1.3). Catalysed by glucoamylase: AFE_2224, cga (AFE_2482).
CTP <=> CMP. CTP + H2O <=> CMP + Diphosphate (R00515, EC 3.6.1.-). Catalysed by nucleoside triphosphate pyrophosphatase: maf-1 (AFE_2953).
CMP <=> Cytidine. CMP + H2O <=> Cytidine + Orthophosphate (R00511, EC 3.1.3.5). Catalysed by 5'/3'-nucleotidase: surE.
Cytidine <=> Cytosine. Cytidine + Orthophosphate <=> Cytosine + alpha-D-Ribose 1-phosphate (R02296, EC 2.4.2.2). Catalysed by purine/pyrimidine-nucleoside phosphorylase: AFE_0403.
CDP <=> CMP. ATP + CMP <=> ADP + CDP (R00512, EC 2.7.4.25). Catalysed by CMP/dCMP kinase: cmk (AFE_0902).
dCTP <=> dUTP. dCTP + H2O <=> dUTP + Ammonia (R02325, EC 3.5.4.13). Catalysed by dCTP deaminase: dcd (AFE_2660).
dUDP <=> dUMP. ATP + dUMP <=> ADP + dUDP (R02098, EC 2.7.4.9). Catalysed by dTMP kinase: tmk.
dUTP <=> UTP. UTP + Formate <=> dUTP + CO2 + H2O (R11635, EC 1.1.98.6). Catalysed by ribonucleoside-triphosphate reductase (formate): nrdD.
CTP <=> dCTP. CTP + Formate <=> dCTP + CO2 + H2O (R11636, EC 1.1.98.6). Catalysed by ribonucleoside-triphosphate reductase (formate): nrdD.
L-Serine <=> 5,10-Methylenetetrahydromethanopterin. L-Serine + 5,6,7,8-Tetrahydromethanopterin <=> 5,10-Methylenetetrahydromethanopterin + Glycine + H2O (R09099, EC 2.1.2.1). Catalysed by glycine hydroxymethyltransferase: glyA.
N-Acetyl-D-glucosamine <=> N-Acetyl-alpha-D-glucosamine 1-phosphate. N-Acetyl-D-glucosamine + ATP <=> N-Acetyl-alpha-D-glucosamine 1-phosphate + ADP (R08968, EC 2.7.1.162, 2.7.1.-). Catalysed by N-acetylmuramate 1-kinase: AFE_3033.
Chitobiose <=> N-Acetyl-D-glucosamine. Chitobiose + H2O <=> 2 N-Acetyl-D-glucosamine (R00022, EC 3.2.1.52). Catalysed by beta-N-acetylhexosaminidase: nagZ (AFE_2825).
Uroporphyrinogen I <=> Coproporphyrinogen I. Uroporphyrinogen I <=> Coproporphyrinogen I + 4 CO2 (R04972, EC 4.1.1.37). Catalysed by uroporphyrinogen decarboxylase: hemE.
Heme <=> Heme O. Heme + H2O + trans,trans-Farnesyl diphosphate <=> Heme O + Diphosphate (R07411, EC 2.5.1.141). Catalysed by heme o synthase: cyoE-1 (AFE_0635), cyoE-2 (AFE_3143).
L-Proline <=> Hydroxyproline. L-Proline + 2-Oxoglutarate + Oxygen <=> Hydroxyproline + Succinate + CO2 (R01252, EC 1.14.11.2). Catalysed by prolyl 4-hydroxylase: AFE_1210, AFE_3138.
Hydroxyproline <=> L-1-Pyrroline-3-hydroxy-5-carboxylate. Hydroxyproline + NAD+ <=> L-1-Pyrroline-3-hydroxy-5-carboxylate + NADH + H+ (R03291, EC 1.5.1.2). Catalysed by pyrroline-5-carboxylate reductase: proC.
Hydroxyproline <=> L-1-Pyrroline-3-hydroxy-5-carboxylate. Hydroxyproline + NADP+ <=> L-1-Pyrroline-3-hydroxy-5-carboxylate + NADPH + H+ (R03293, EC 1.5.1.2). Catalysed by pyrroline-5-carboxylate reductase: proC.
alpha-D-Ribose 1-phosphate <=> D-Ribose 5-phosphate (R01057, EC 5.4.2.2). Catalysed by phosphoglucomutase: AFE_2324.
UMP <=> UTP. UTP + H2O <=> UMP + Diphosphate (R00662, EC 3.6.1.-). Catalysed by nucleoside triphosphate pyrophosphatase: maf-1.
UMP <=> Uridine. UMP + H2O <=> Uridine + Orthophosphate (R00963, EC 3.1.3.5). Catalysed by 5'/3'-nucleotidase: surE.
UMP <=> Uracil. UMP + Diphosphate <=> Uracil + 5-Phospho-alpha-D-ribose 1-diphosphate (R00966, EC 2.4.2.9). Catalysed by pyrimidine operon attenuation protein / uracil phosphoribosyltransferase: pyrR (AFE_3060).
Thiamin diphosphate <=> Thiamin triphosphate. Thiamin diphosphate + ADP <=> Thiamin triphosphate + AMP (R11319, EC 2.7.4.3). Catalysed by adenylate kinase: adk.
Inositol 1-phosphate <=> myo-Inositol. Inositol 1-phosphate + H2O <=> myo-Inositol + Orthophosphate (R01185, EC 3.1.3.25). Catalysed by myo-inositol-1(or 4)-monophosphatase: AFE_0669, AFE_3254.
Menaquinone <=> Menaquinol. Menaquinone + H+ + NADH <=> Menaquinol + NAD+ (R02964, EC 1.6.5.2). Catalysed by NAD(P)H dehydrogenase (quinone): wrbA (AFE_0460), AFE_3223.
2-Polyprenyl-6-methoxyphenol <=> 2-Polyprenyl-6-methoxy-1,4-benzoquinone. 2-Polyprenyl-6-methoxyphenol + Oxygen <=> 2-Polyprenyl-6-methoxy-1,4-benzoquinone + H2O (R08773, EC 1.14.13.-). Catalysed by 2-octaprenyl-6-methoxyphenol hydroxylase: ubiH-2.
2-Polyprenyl-6-methoxy-1,4-benzoquinone <=> 2-Polyprenyl-3-methyl-6-methoxy-1,4-benzoquinone. 2-Polyprenyl-6-methoxy-1,4-benzoquinone + S-Adenosyl-L-methionine <=> 2-Polyprenyl-3-methyl-6-methoxy-1,4-benzoquinone + S-Adenosyl-L-homocysteine (R08774). Catalysed by demethylmenaquinone methyltransferase / 2-methoxy-6-polyprenyl-1,4-benzoquinol methylase: ubiE.
2-Polyprenyl-3-methyl-6-methoxy-1,4-benzoquinone <=> 2-Polyprenyl-3-methyl-5-hydroxy-6-methoxy-1,4-benzoquinone. 2-Polyprenyl-3-methyl-6-methoxy-1,4-benzoquinone + Reduced acceptor + Oxygen <=> 2-Polyprenyl-3-methyl-5-hydroxy-6-methoxy-1,4-benzoquinone + Acceptor + H2O (R08775, EC 1.14.13.-). Catalysed by 3-demethoxyubiquinol 3-hydroxylase: AFE_3239.
Links Ubiquinol and Ubiquinone. 2 Ubiquinol + Oxygen + 4 H+ <=> 2 Ubiquinone + 2 H2O + 4 H+ (R11325, EC 7.1.1.7). Catalysed by cytochrome bd ubiquinol oxidase subunit I: cydA (AFE_0955); cytochrome bd ubiquinol oxidase subunit II: cydB (AFE_0954).
Links Ubiquinol and Ubiquinone. 2 Ubiquinol + Oxygen + 8 H+ <=> 2 Ubiquinone + 2 H2O + 8 H+ (R11335, EC 7.1.1.3). Catalysed by cytochrome o ubiquinol oxidase subunit II: cyoA (AFE_0631); cytochrome o ubiquinol oxidase subunit I: cyoB (AFE_0632).
meso-2,6-Diaminoheptanedioate <=> UDP-N-acetylmuramoyl-L-alanyl-gamma-D-glutamyl-meso-2,6-diaminopimelate. ATP + UDP-N-acetylmuramoyl-L-alanyl-D-glutamate + meso-2,6-Diaminoheptanedioate <=> ADP + Orthophosphate + UDP-N-acetylmuramoyl-L-alanyl-gamma-D-glutamyl-meso-2,6-diaminopimelate (R02788, EC 6.3.2.13). Catalysed by UDP-N-acetylmuramoyl-L-alanyl-D-glutamate--2,6-diaminopimelate ligase: murE (AFE_0211).
UDP-N-acetylmuramoyl-L-alanyl-gamma-D-glutamyl-meso-2,6-diaminopimelate <=> UDP-N-acetylmuramoyl-L-alanyl-D-glutamyl-6-carboxy-L-lysyl-D-alanyl-D-alanine. ATP + UDP-N-acetylmuramoyl-L-alanyl-gamma-D-glutamyl-meso-2,6-diaminopimelate + D-Alanyl-D-alanine <=> ADP + Orthophosphate + UDP-N-acetylmuramoyl-L-alanyl-D-glutamyl-6-carboxy-L-lysyl-D-alanyl-D-alanine (R04617, EC 6.3.2.10). Catalysed by UDP-N-acetylmuramoyl-tripeptide--D-alanyl-D-alanine ligase: murF (AFE_0210).
UDP-N-acetylmuramoyl-L-alanyl-D-glutamyl-6-carboxy-L-lysyl-D-alanyl-D-alanine <=> Undecaprenyl-diphospho-N-acetylmuramoyl-L-alanyl-D-glutamyl-meso-2,6-diaminopimeloyl-D-alanyl-D-alanine. UDP-N-acetylmuramoyl-L-alanyl-D-glutamyl-6-carboxy-L-lysyl-D-alanyl-D-alanine + di-trans,poly-cis-Undecaprenyl phosphate <=> UMP + Undecaprenyl-diphospho-N-acetylmuramoyl-L-alanyl-D-glutamyl-meso-2,6-diaminopimeloyl-D-alanyl-D-alanine (R05630, EC 2.7.8.13). Catalysed by phospho-N-acetylmuramoyl-pentapeptide-transferase: mraY (AFE_0209).
Undecaprenyl-diphospho-N-acetylmuramoyl-L-alanyl-D-glutamyl-meso-2,6-diaminopimeloyl-D-alanyl-D-alanine <=> Undecaprenyl-diphospho-N-acetylmuramoyl-(N-acetylglucosamine)-L-alanyl-D-glutamyl-meso-2,6-diaminopimeloyl-D-alanyl-D-alanine. Undecaprenyl-diphospho-N-acetylmuramoyl-L-alanyl-D-glutamyl-meso-2,6-diaminopimeloyl-D-alanyl-D-alanine + UDP-N-acetyl-alpha-D-glucosamine <=> Undecaprenyl-diphospho-N-acetylmuramoyl-(N-acetylglucosamine)-L-alanyl-D-glutamyl-meso-2,6-diaminopimeloyl-D-alanyl-D-alanine + UDP (R05032, EC 2.4.1.227). Catalysed by UDP-N-acetylglucosamine--N-acetylmuramyl-(pentapeptide) pyrophosphoryl-undecaprenol N-acetylglucosamine transferase: murG (AFE_0206).
D-Glucose + ADP-glucose <=> alpha,alpha-Trehalose. ADP-glucose + D-Glucose <=> alpha,alpha-Trehalose + ADP (R08946, EC 2.4.1.245). Catalysed by trehalose synthase: AFE_2083.
UDP-glucose <=> Sucrose. UDP-glucose + D-Fructose <=> UDP + Sucrose (R00806, EC 2.4.1.13). Catalysed by sucrose synthase: AFE_1552.
UDP-glucose <=> alpha,alpha-Trehalose. UDP-glucose + D-Glucose <=> alpha,alpha-Trehalose + UDP (R11306, EC 2.4.1.245). Catalysed by trehalose synthase: AFE_2083.
O-Succinyl-L-homoserine <=> L-Homocysteine. O-Succinyl-L-homoserine + Hydrogen sulfide <=> L-Homocysteine + Succinate (R01288, EC 2.5.1.-). Catalysed by O-succinylhomoserine sulfhydrylase: metZ (AFE_2063).
Nicotinate D-ribonucleotide <=> Nicotinate D-ribonucleoside. Nicotinate D-ribonucleotide + H2O <=> Nicotinate D-ribonucleoside + Orthophosphate (R03346, EC 3.1.3.5). Catalysed by 5'/3'-nucleotidase: surE.
NAD+ <=> NADP+. ATP + NAD+ <=> ADP + NADP+ (R00104, EC 2.7.1.23). Catalysed by NAD+ kinase: ppnK (AFE_0451).
dGDP <=> dGTP. dGTP + Pyruvate <=> dGDP + Phosphoenolpyruvate (R01858, EC 2.7.1.40). Catalysed by pyruvate kinase: AFE_0749, pyk, pykA.
dGDP <=> dGMP. ATP + dGMP <=> ADP + dGDP (R02090, EC 2.7.4.8). Catalysed by guanylate kinase: gmk.
dCDP <=> dCMP. ATP + dCMP <=> ADP + dCDP (R01665, EC 2.7.4.25). Catalysed by CMP/dCMP kinase: cmk.
L-Alanine <=> D-Alanine (R00401, EC 5.1.1.1). Catalysed by alanine racemase: alr (AFE_2818).
Indole <=> L-Tryptophan. L-Serine + Indole <=> L-Tryptophan + H2O (R00674, EC 4.2.1.20). Catalysed by tryptophan synthase alpha chain: trpA; tryptophan synthase beta chain: trpB.

Name of this pathway: Metabolic pathways - Acidithiobacillus ferrooxidans ATCC 23270
KEGG pathway afr01100
